One subsystem of AGORA2 Escherichia coli B41, a genome-scale metabolic model of Escherichia coli B41, version 2.01: 12 reactions and 16 genes.

1. Alanine Racemase, EC 5.1.1.1
   L-alanine <-> D-alanine  (cytosol)
   Genes: 869694.4.750.peg or 869694.4.4389.peg
   Rhea 20252; KEGG R00401; MetaNetX MNXR95693

2. D-alanine--D-alanine ligase (EC 6.3.2.4)
   2 D-alanine + ATP -> ADP + D-Alanyl-D-alanine + H+ + phosphate  (cytosol)
   MetaNetX MNXR614

3. D-Amino acid dehydrogenase, EC 1.4.99.1
   D-alanine + FAD + H2O -> FADH2 + Ammonium + Pyruvate  (cytosol)
   Genes: WP_001266908.1 or ECB41_RS19505
   MetaNetX MNXR82105

4. N-Acetyl-L-Aspartate Amidohydrolase, EC 3.5.1.15
   N-acetyl-L-aspartate(2-) + H2O -> Acetate + L-aspartate  (cytosol)
   Genes: ECB41_RS16000
   MetaNetX MNXR101806

5. Argininosuccinate Synthase, EC 6.3.4.5
   L-aspartate + ATP + L-citrulline -> AMP + N(omega)-(L-Arginino)succinate + H+ + Diphosphate  (cytosol)
   Genes: 869694.4.3084_23.peg
   Rhea 10935; KEGG R01954; MetaNetX MNXR95949

6. Argininosuccinate Lyase, EC 4.3.2.1
   N(omega)-(L-Arginino)succinate <-> L-arginine + Fumarate  (cytosol)
   Genes: 869694.4.4299_26.peg or 869694.4.708_25.peg
   Rhea 24023; KEGG R01086; MetaNetX MNXR95948

7. Asparagine Synthase (Glutamine-Hydrolysing), EC 6.3.5.4
   L-aspartate + ATP + L-glutamine + H2O -> AMP + L-asparagine + L-glutamate + H+ + Diphosphate  (cytosol)
   Genes: 869694.4.135_11.peg
   Rhea 12231; KEGG R00578; MetaNetX MNXR96059

8. L Aspartate ammonia ligase ADP forming
   L-aspartate + ATP + Ammonium <-> ADP + L-asparagine + H+ + phosphate  (cytosol)
   Genes: ECB41_RS09605
   MetaNetX MNXR93660

9. L-Asparagine Amidohydrolase / Cyanoamino Acid Metabolism / Nitrogen Metabolism Ec:3.5.1.1 Ec:3.5.1.38
   L-asparagine + H2O -> L-aspartate + Ammonium  (cytosol)
   Genes: 869694.4.1518_16.peg or 869694.4.2740_15.peg
   MetaNetX MNXR81754

10. asparagine synthetase, EC 6.3.1.1
   L-aspartate + ATP + Ammonium -> AMP + L-asparagine + H+ + Diphosphate  (cytosol)
   Genes: 869694.4.4087.peg
   MetaNetX MNXR81756

11. L-aspartase, EC 4.3.1.1
   L-aspartate -> Fumarate + Ammonium  (cytosol)
   Genes: ECB41_RS02070 or WP_000069437.1
   Rhea 16604; KEGG R00490; MetaNetX MNXR96099

12. Aspartate Transaminase, EC 2.6.1.1
   2-Oxoglutarate + L-aspartate <-> L-glutamate + Oxaloacetate  (cytosol)
   Genes: 869694.4.496.peg
   Rhea 21827; KEGG R00355; MetaNetX MNXR96079

Subsystem: Alanine and aspartate metabolism